Glycolysis / Gluconeogenesis in Saccharophagus degradans (strain 2-40 / ATCC 43961 / DSM 17024)
Subsystem of Path2Models BMID000000141831, a genome-scale metabolic model of Saccharophagus degradans (strain 2-40 / ATCC 43961 / DSM 17024). It holds 40 reactions and 59 genes.
The model assigns no subsystems; reactions are grouped by the KEGG pathway of their KEGG reaction, so a group may be only a fragment of its pathway. Arrows are two-way because the pipeline did not curate directions.

reaction | equation | compartment | EC | gene rule | PMID
D-fructose-1,6-bisphosphate D-glyceraldehyde-3-phosphate-lyase (glycerone-phosphate-forming) | D-fructofuranose 1,6-bisphosphate(4-) <=> D-glyceraldehyde 3-phosphate + glycerone phosphate | intracellular | 4.1.2.13 | fbaA or fbaA or MetaCyc_GI2M_1295_MONOMER or MetaCyc_GI2M_3329_MONOMER | -
D-glyceraldehyde-3-phosphate:NAD+ oxidoreductase (phosphorylating) | H(+) + NADH(2-) + 3-phosphonato-D-glyceroyl phosphate(4-) <=> D-glyceraldehyde 3-phosphate + NAD(+) + phosphate | intracellular | 1.2.1.12, 1.2.1.13, 1.2.1.59 | gap or MetaCyc_GI2M_1400_MONOMER | -
D-glyceraldehyde-3-phosphate aldose-ketose-isomerase | glycerone phosphate <=> D-glyceraldehyde 3-phosphate | intracellular | 5.3.1.1 | tpiA or tpiA or tpiA or MetaCyc_GI2M_664_MONOMER or MetaCyc_GI2M_2729_MONOMER or MetaCyc_GI2M_697_MONOMER or MetaCyc_GI2M_2764_MONOMER or MetaCyc_GI2M_3327_MONOMER | -
D-glyceraldehyde-3-phosphate:NADP+ oxidoreductase (phosphorylating) | H(+) + 3-phosphonato-D-glyceroyl phosphate(4-) + NADPH <=> NADP(+) + D-glyceraldehyde 3-phosphate + phosphate | intracellular | 1.2.1.13, 1.2.1.59 | gap | -
Ethanol:NADP+ oxidoreductase | H(+) + NADPH + acetaldehyde <=> ethanol + NADP(+) | intracellular | 1.1.1.1, 1.1.1.184, 1.1.1.191, 1.1.1.2, 1.1.1.21, 1.1.1.215, 1.1.1.263, 1.1.1.265, 1.1.1.283, 1.1.1.71, 1.1.1.72, 1.1.1.79, 1.1.1.91 | SDE_RS00270 | -
ethanol:NAD+ oxidoreductase | H(+) + NADH(2-) + acetaldehyde <=> ethanol + NAD(+) | intracellular | 1.1.1.1, 1.1.1.6, 1.1.1.71, 1.1.1.78 | SDE_RS00270 | -
ethanol:cytochrome c oxidoreductase | 2 H(+) + 2 ferrocytochrome c + acetaldehyde <=> 2 ferricytochrome c + ethanol | intracellular | 1.1.2.8 | SDE_RS00270 | -
ethanol:cytochrome c oxidoreductase | 2 H(+) + 2 a reduced cytochrome cL + acetaldehyde <=> ethanol + 2 Cytochrome cL | intracellular | 1.1.2.7 | SDE_RS00270 | -
enzyme N6-(dihydrolipoyl)lysine:NAD+ oxidoreductase | H(+) + NADH(2-) + Enzyme N6-(lipoyl)lysine <=> dihydrolipoylprotein + NAD(+) | intracellular | 1.8.1.4 | lpdA or odhB or SDE_RS11050 or aceF or aceE | -
acetyl-CoA:enzyme N6-(dihydrolipoyl)lysine S-acetyltransferase | dihydrolipoylprotein + acetyl-CoA(4-) <=> CoA + [Dihydrolipoyllysine-residue acetyltransferase] S-acetyldihydrolipoyllysine | intracellular | 2.3.1.12 | aceF or lpdA or aceE | -
R03270 | H(+) + [Dihydrolipoyllysine-residue acetyltransferase] S-acetyldihydrolipoyllysine + Thiamine diphosphate <=> 2-Hydroxyethyl-ThPP + Enzyme N6-(lipoyl)lysine | intracellular | 1.2.4.1 | aceE or lpdA or aceF | -
pyruvate:thiamin diphosphate acetaldehydetransferase (decarboxylating) | H(+) + H(+) + pyruvate + Thiamine diphosphate <=> CO(2) + 2-Hydroxyethyl-ThPP | intracellular | 1.2.4.1, 2.2.1.6, 4.1.1.1 | aceE or ilvN or SDE_RS13340 or lpdA or aceF or MetaCyc_GI2M_2618_MONOMER | -
ATP:oxaloacetate carboxy-lyase (transphosphorylating;phosphoenolpyruvate-forming) | CO(2) + ADP + phosphoenolpyruvate <=> ATP + oxaloacetate | intracellular | 4.1.1.49 | pckA or ppc or MetaCyc_GI2M_1003_MONOMER | -
GTP:oxaloacetate carboxy-lyase (adding GTP;phosphoenolpyruvate-forming) | H(+) + oxaloacetate + GTP <=> CO(2) + GDP(2-) + phosphoenolpyruvate | intracellular | 4.1.1.32 | pckA or ppc | -
pyruvate:ferredoxin 2-oxidoreductase (CoA-acetylating) | H(+) + CO(2) + reduced ferredoxin + acetyl-CoA(4-) <=> CoA + oxidized ferredoxin + pyruvate | intracellular | 1.2.7.-, 1.2.7.1 | lpdA or aceF or aceE | -
ATP:pyruvate 2-O-phosphotransferase | pyruvate + ATP <=> H(+) + ADP + phosphoenolpyruvate | intracellular | 2.7.1.40 | pyk or ndk or MetaCyc_GI2M_1293_MONOMER or MetaCyc_GI2M_1328_MONOMER | -
2-phospho-D-glycerate hydro-lyase (phosphoenolpyruvate-forming) | H2O + phosphoenolpyruvate <=> 2-phospho-D-glycerate | intracellular | 4.2.1.11 | eno or MetaCyc_GI2M_1230_MONOMER or MetaCyc_GI2M_1263_MONOMER | -
2-Phospho-D-glycerate 2,3-phosphomutase | 3-phospho-D-glycerate <=> 2-phospho-D-glycerate | intracellular | 5.4.2.1, 5.4.2.4 | gpmI or SDE_RS10825 or MetaCyc_GI2M_465_MONOMER or MetaCyc_GI2M_636_MONOMER or MetaCyc_GI2M_2064_MONOMER or MetaCyc_GI2M_498_MONOMER or MetaCyc_GI2M_2099_MONOMER | -
ITP:oxaloacetate carboxy-lyase (adding ITP; phosphoenolpyruvate-forming) | H(+) + CO(2) + phosphoenolpyruvate + IDP <=> ITP(3-) + oxaloacetate | intracellular | 4.1.1.32, 4.1.1.49 | pckA or ppc | -
(S)-Lactate:NAD+ oxidoreductase | H(+) + NADH(2-) + pyruvate <=> (S)-lactate + NAD(+) | intracellular | 1.1.1.27 | - | -
Acetaldehyde:NAD+ oxidoreductase | H2O + acetaldehyde + NAD(+) <=> 2 H(+) + NADH(2-) + acetate | intracellular | 1.17.1.4, 1.2.1.18, 1.2.1.19, 1.2.1.21, 1.2.1.22, 1.2.1.24, 1.2.1.28, 1.2.1.3, 1.2.1.31, 1.2.1.32, 1.2.1.36, 1.2.1.39, 1.2.1.41, 1.2.1.46, 1.2.1.47, 1.2.1.48, 1.2.1.5, 1.2.1.69, 1.2.1.8, 1.5.1.12 | MetaCyc_GI2M_2024_MONOMER | -
Acetate:CoA ligase (AMP-forming) | diphosphate(3-) + AMP + acetyl-CoA(4-) <=> CoA + acetate + ATP | intracellular | 6.2.1.1 | acs or MetaCyc_GI2M_6_MONOMER or MetaCyc_GI2M_1079_MONOMER | -
Acetate:CoA ligase (ADP-forming) | CoA + acetate + ATP <=> acetyl-CoA(4-) + ADP + phosphate | intracellular | 6.2.1.13 | acs | -
Acetaldehyde:NADP+ oxidoreductase | H2O + NADP(+) + acetaldehyde <=> 2 H(+) + acetate + NADPH | intracellular | 1.2.1.3, 1.2.1.4, 1.2.1.5 | - | -
ATP:D-fructose-6-phosphate 1-phosphotransferase | H(+) + D-fructofuranose 1,6-bisphosphate(4-) + ADP <=> ATP + beta-D-fructofuranose 6-phosphate(2-) | intracellular | 2.7.1.11 | SDE_RS04940 or SDE_RS06700 or SDE_RS17160 or MetaCyc_GI2M_946_MONOMER | -
D-Fructose-1,6-bisphosphate 1-phosphohydrolase | H2O + D-fructofuranose 1,6-bisphosphate(4-) <=> beta-D-fructofuranose 6-phosphate(2-) + phosphate | intracellular | 3.1.3.11 | SDE_RS06700 or SDE_RS17160 or SDE_RS04940 or MetaCyc_GI2M_1296_MONOMER | -
alpha-D-Glucose 6-phosphate ketol-isomerase | beta-D-fructofuranose 6-phosphate(2-) <=> alpha-D-glucose 6-phosphate(2-) | intracellular | 5.3.1.9 | pgi or MetaCyc_GI2M_1017_MONOMER | -
alpha-D-Glucose 1-phosphate 1,6-phosphomutase | alpha-D-glucose 6-phosphate(2-) <=> alpha-D-glucose 1-phosphate(2-) | intracellular | 5.4.2.10, 5.4.2.2, 5.4.2.5, 5.4.2.6, 5.4.2.8 | pgm or SDE_RS19205 or MetaCyc_GI2M_1239_MONOMER or MetaCyc_GI2M_1272_MONOMER | -
alpha-D-Glucose 6-phosphate ketol-isomerase | alpha-D-glucose 6-phosphate(2-) <=> beta-D-glucose 6-phosphate(2-) | intracellular | 5.1.3.15, 5.3.1.9 | pgi or SDE_RS07690 | -
D-glucose-6-phosphate aldose-ketose-isomerase | beta-D-fructofuranose 6-phosphate(2-) <=> beta-D-glucose 6-phosphate(2-) | intracellular | 5.3.1.9 | pgi or MetaCyc_GI2M_1017_MONOMER | -
ATP:beta-D-glucose 6-phosphotransferase | H(+) + beta-D-glucose 6-phosphate(2-) + ADP <=> beta-D-glucose + ATP | intracellular | 2.7.1.1, 2.7.1.2 | glk or MetaCyc_GI2M_1029_MONOMER | -
D-glucose 1-epimerase | beta-D-glucose <=> alpha-D-glucose | intracellular | 5.1.3.3 | SDE_RS04175 or SDE_RS06245 | -
ATP:alpha-D-glucose 6-phosphotransferase | H(+) + alpha-D-glucose 6-phosphate(2-) + ADP <=> ATP + alpha-D-glucose | intracellular | 2.7.1.1, 2.7.1.2 | glk | -
alpha-D-Glucose 6-phosphate phosphohydrolase | H2O + alpha-D-glucose 6-phosphate(2-) <=> phosphate + alpha-D-glucose | intracellular | 3.1.3.9 | glk | -
Polyphosphate:D-glucose 6-phosphotransferase | an oligophosphate + alpha-D-glucose <=> an oligophosphate + alpha-D-glucose 6-phosphate(2-) | intracellular | 2.7.1.63 | glk | -
Polyphosphate:D-glucose 6-phosphotransferase | beta-D-glucose + an oligophosphate <=> an oligophosphate + beta-D-glucose 6-phosphate(2-) | intracellular | 2.7.1.63 | glk | -
ADP:D-glucose 6-phosphotransferase | H(+) + AMP + beta-D-glucose 6-phosphate(2-) <=> beta-D-glucose + ADP | intracellular | 2.7.1.147 | glk | -
ADP:D-glucose 6-phosphotransferase | H(+) + AMP + alpha-D-glucose 6-phosphate(2-) <=> ADP + alpha-D-glucose | intracellular | 2.7.1.147 | glk | -
ADP:D-fructose-6-phosphate 1-phosphotransferase | H(+) + AMP + D-fructofuranose 1,6-bisphosphate(4-) <=> ADP + beta-D-fructofuranose 6-phosphate(2-) | intracellular | 2.7.1.146 | SDE_RS04940 or SDE_RS06700 or SDE_RS17160 | -
ATP:3-phospho-D-glycerate 1-phosphotransferase | 3-phosphonato-D-glyceroyl phosphate(4-) + ADP <=> 3-phospho-D-glycerate + ATP | intracellular | 2.7.2.3 | SDE_RS02580 or MetaCyc_GI2M_477_MONOMER | -